One subsystem of LPlantarum (Anna-cell/mimeco), a genome-scale metabolic model of an organism or community that the file does not name: 3 reactions and 2 genes.

1. L-Ornithine:2-oxo-acid aminotransferase, EC 2.6.1.13
   2-Oxoglutarate + Ornithine <=> L-Glutamate + L-Glutamate5-semialdehyde  (cytosol)
   Genes: WP_003640457.1

2. L-ornithine:2-oxoglutarate aminotransferase, EC 2.6.1.13
   2-Oxoglutarate + Ornithine => H2O + H+ + L-Glutamate + 3,4-Dihydro-2H-Pyrrole-2-carboxylate  (cytosol)
   Genes: WP_003640457.1

3. Carbamoyl-phosphate:L-ornithine carbamoyltransferase, EC 2.1.3.3
   Carbamoylphosphate + Ornithine => Phosphate + H+ + Citrulline  (cytosol)
   Genes: WP_013355203.1

Genes: WP_003640457.1, WP_013355203.1

Subsystem: PWY-8187